De Novo Triacylglycerol Biosynthesis TG(22:5(4Z,7Z,10Z,13Z,16Z)/20:0/22:5(4Z,7Z,10Z,13Z,16Z)) (SMP0025464, PW026339)

Organism: Homo sapiens
Category: Metabolite Pathway / Metabolic

Summary
A triglyceride (TG, triacylglycerol, TAG, or triacylglyceride) is an ester derived from glycerol and three fatty acids. Triglycerides are the main constituents of body fat in humans and other animals, as well as vegetable fat. They are also present in the blood to enable the bidirectional transference of adipose fat and blood glucose from the liver, and are a major component of human skin oils. (Wikipedia) De novo biosynthesis of triglycerides is also known as the phosphatidic acid pathway, and it is mainly associated with the liver and adipose tissue. All membrane-localized enzymes are coloured dark green in the image. First, dihydroxyacetone phosphate (or glycerone phosphate) from glycolysis is used by the cytosolic enzyme glycerol-3-phosphate dehydrogenase [NAD(+)] to synthesize sn-glycerol 3-phosphate. Second, the mitochondrial outer membrane enzyme glycerol-3-phosphate acyltransferase esterifies an acyl-group to the sn-1 position of sn-glycerol 3-phosphate to form 1-acyl-sn-glycerol 3-phosphate (lysophosphatidic acid or LPA). The next three steps are localized to the endoplasmic reticulum membrane. The enzyme 1-acyl-sn-glycerol-3-phosphate acyltransferase converts LPA into phosphatidic acid (1,2-diacyl-sn-glycerol 3-phosphate) by esterifying an acyl-group to the sn-2 position of the glycerol backbone. Next, magnesium-dependent phosphatidate phosphatase catalyzes the conversion of phosphatidic acid into diacylglycerol. Last, the enzyme diacylglycerol O-acyltransferase synthesizes triacylglycerol from diacylglycerol and a fatty acyl-CoA.

Steps
1. NADH + Dihydroxyacetone phosphate + Hydrogen Ion => NAD + Glycerol 3-phosphate; enzyme: Glycerol-3-phosphate dehydrogenase [NAD(+)], cytoplasmic (GPD1)
2. Osbondoyl-CoA + Glycerol 3-phosphate => Coenzyme A + LPA(22:5(4Z,7Z,10Z,13Z,16Z)/0:0); enzyme: Glycerol-3-phosphate acyltransferase 1, mitochondrial (GPAM)
3. Eicosanoyl-CoA + LPA(22:5(4Z,7Z,10Z,13Z,16Z)/0:0) => Coenzyme A + PA(22:5(4Z,7Z,10Z,13Z,16Z)/20:0); enzyme: 1-acyl-sn-glycerol-3-phosphate acyltransferase alpha (AGPAT1)
4. Water + PA(22:5(4Z,7Z,10Z,13Z,16Z)/20:0) => Phosphate + DG(22:5(4Z,7Z,10Z,13Z,16Z)/20:0/0:0); enzyme: Phosphatidate phosphatase LPIN1 (LPIN1)
5. Osbondoyl-CoA + DG(22:5(4Z,7Z,10Z,13Z,16Z)/20:0/0:0) => Coenzyme A + TG(22:5(4Z,7Z,10Z,13Z,16Z)/20:0/22:5(4Z,7Z,10Z,13Z,16Z)); enzyme: Diacylglycerol O-acyltransferase 1 (DGAT1)

Linked pathways
Glycolysis via Dihydroxyacetone phosphate

Proteins
Glycerol-3-phosphate acyltransferase 1, mitochondrial (GPAM, Q9HCL2); Glycerol-3-phosphate dehydrogenase [NAD(+)], cytoplasmic (GPD1, P21695); 1-acyl-sn-glycerol-3-phosphate acyltransferase alpha (AGPAT1, Q99943); Diacylglycerol O-acyltransferase 1 (DGAT1, O75907); Phosphatidate phosphatase LPIN1 (LPIN1, Q14693)

Metabolites
Coenzyme A; DG(22:5(4Z,7Z,10Z,13Z,16Z)/20:0/0:0); Dihydroxyacetone phosphate; Eicosanoyl-CoA; Glycerol 3-phosphate; Hydrogen Ion; LPA(22:5(4Z,7Z,10Z,13Z,16Z)/0:0); NAD; NADH; Osbondoyl-CoA; PA(22:5(4Z,7Z,10Z,13Z,16Z)/20:0); Phosphate; TG(22:5(4Z,7Z,10Z,13Z,16Z)/20:0/22:5(4Z,7Z,10Z,13Z,16Z)); Water

References
PMID 18238778, PMID 21873652, PMID 16214399, PMID 8944226, PMID 24549054, PMID 7772607, PMID 14702039, PMID 17974005